One subsystem of Path2Models BMID000000141718, a genome-scale metabolic model of Rhizobium meliloti (strain 1021): 8 reactions and 20 genes.
The model assigns no subsystems; reactions are grouped by the KEGG pathway of their KEGG reaction, so a group may be only a fragment of its pathway. Arrows are two-way because the pipeline did not curate directions.

1. biphenyl,NADH2:oxygen oxidoreductase (2,3-hydroxylating), EC 1.14.12.18
   H(+) + NADH(2-) + biphenyl + dioxygen <-> (1S,2R)-3-phenylcyclohexa-3,5-diene-1,2-diol + NAD(+)  (intracellular)
   Genes: SM_b20819 or SM_b20820 or SMc00914 or SMc01990 or SMc01993
   KEGG R05263

2. biphenyl,NADH:oxygen oxidoreductase (2,3-hydroxylating), EC 1.14.12.18
   H(+) + biphenyl + dioxygen + NADPH <-> (1S,2R)-3-phenylcyclohexa-3,5-diene-1,2-diol + NADP(+)  (intracellular)
   Genes: SM_b20819 or SM_b20820 or SMc00914 or SMc01990 or SMc01993
   KEGG R05264

3. R05262, EC 1.14.12.18
   H(+) + dioxygen + NADPH + 4-chlorobiphenyl <-> NADP(+) + (1S,2R)-3-(4-chlorophenyl)cyclohexa-3,5-diene-1,2-diol  (intracellular)
   Genes: SM_b20819 or SM_b20820 or SMc00914 or SMc01990 or SMc01993
   KEGG R05262

4. biphenyl,NADH:oxygen oxidoreductase (2,3-hydroxylating), EC 1.14.12.18
   H(+) + NADH(2-) + dioxygen + 4-chlorobiphenyl <-> (1S,2R)-3-(4-chlorophenyl)cyclohexa-3,5-diene-1,2-diol + NAD(+)  (intracellular)
   Genes: SM_b20819 or SM_b20820 or SMc00914 or SMc01990 or SMc01993
   KEGG R05261

5. salicylate,NADH:oxygen oxidoreductase (1-hydroxylating, decarboxylating), EC 1.14.13.1
   2 H(+) + NADH(2-) + salicylate + dioxygen <-> CO(2) + catechol + H2O + NAD(+)  (intracellular)
   Genes: SMc02116 or MetaCyc_GJF6_1515_MONOMER
   KEGG R00818

6. 4-Oxalocrotonate carboxy-lyase, EC 4.1.1.77
   H(+) + (3E)-2-oxohex-3-enedioate <-> CO(2) + 2-Hydroxy-2,4-pentadienoate  (intracellular)
   KEGG R02602

7. acetaldehyde:NAD+ oxidoreductase (CoA-acetylating), EC 1.2.1.10
   H(+) + NADH(2-) + acetyl-CoA(4-) <-> CoA + acetaldehyde + NAD(+)  (intracellular)
   Genes: MetaCyc_GJF6_5782_MONOMER or MetaCyc_GJF6_6198_MONOMER or MetaCyc_GJF6_3798_MONOMER or MetaCyc_GJF6_3824_MONOMER or MetaCyc_GJF6_4412_MONOMER or MetaCyc_GJF6_4987_MONOMER or MetaCyc_GJF6_2266_MONOMER or MetaCyc_GJF6_2406_MONOMER or MetaCyc_GJF6_2562_MONOMER or MetaCyc_GJF6_3381_MONOMER or MetaCyc_GJF6_3383_MONOMER
   KEGG R00228

8. R03966, EC 5.3.2.-, 5.3.2.6
   (3E)-2-oxohex-3-enedioate <-> (3E)-2-oxohex-3-enedioate  (intracellular)
   Genes: SM_b20209 or SMc04314
   KEGG R03966

Genes: SM_b20209, SMc04314, SM_b20819, SM_b20820, SMc00914, SMc01990, SMc01993, SMc02116, MetaCyc_GJF6_1515_MONOMER, MetaCyc_GJF6_5782_MONOMER, MetaCyc_GJF6_6198_MONOMER, MetaCyc_GJF6_3798_MONOMER, MetaCyc_GJF6_3824_MONOMER, MetaCyc_GJF6_4412_MONOMER, MetaCyc_GJF6_4987_MONOMER, MetaCyc_GJF6_2266_MONOMER, MetaCyc_GJF6_2406_MONOMER, MetaCyc_GJF6_2562_MONOMER, MetaCyc_GJF6_3381_MONOMER, MetaCyc_GJF6_3383_MONOMER

Subsystem: Dioxin degradation